One subsystem of AAA028P02 (celawson87/reverseEcology), a genome-scale metabolic model of an organism or community that the file does not name: 6 reactions and 7 genes.
The model file names no subsystems; reactions are grouped by the subsystem or pathway that their identifiers have in BiGG, VMH, KEGG or MetaCyc, so a group may be only a fragment of its pathway.

1. serine O-acetyltransferase, EC 2.3.1.30
   Acetyl-CoA + L-Serine → CoA + O-Acetyl-L-serine  (cytosol)
   Genes: AAA028P02_CDS_1312

2. O3-Acetyl-L-serine acetate-lyase (adding hydrogen sulfide), EC 2.5.1.47, 2.5.1.65
   H2S + O-Acetyl-L-serine → Acetate + H+ + L-Cysteine  (cytosol)
   Genes: AAA028P02_CDS_1313

3. S-Adenosyl-L-homocysteine hydrolase, EC 3.3.1.1
   H2O + S-Adenosyl-homocysteine ⇌ Homocysteine + Adenosine  (cytosol)
   Genes: AAA028P02_CDS_1732

4. 5-Methyltetrahydrofolate:L-homocysteine S-methyltransferase, EC 2.1.1.13
   Homocysteine + 5-Methyltetrahydrofolate ⇌ L-Methionine + Tetrahydrofolate  (cytosol)
   Genes: AAA028P02_CDS_1091 or AAA028P02_CDS_1728

5. ATP:L-methione S-adenosyltransferase, EC 2.5.1.6
   H2O + ATP + L-Methionine → Phosphate + PPi + S-Adenosyl-L-methionine  (cytosol)
   Genes: AAA028P02_CDS_1465

6. L-methionine:oxidized-thioredoxin S-oxidoreductase, EC 1.8.4.13, 1.8.4.14
   H2O + L-Methionine + trdox ⇌ L-Methionine S-oxide + trdrd  (cytosol)
   Genes: AAA028P02_CDS_25

Subsystem: Cysteine and methionine metabolism